# Biosynthesis of various plant secondary metabolites - Escherichia coli O111:H- 11128 (EHEC)
KEGG pathway eoi00999
Organism: Escherichia coli O111:H- 11128 (EHEC) (Prokaryotes > Bacteria > Enterobacteria > Escherichia)
Genes are placed on KEGG's reference pathway by orthology. The organism may not use every step.
Class: Metabolism > Biosynthesis of other secondary metabolites

Reactions:
  L-Methionine => S-Adenosyl-L-methionine. Orthophosphate + Diphosphate + S-Adenosyl-L-methionine <=> ATP + L-Methionine + H2O (R00177, EC 2.5.1.6). Catalysed by S-adenosylmethionine synthetase: metK (ECO111_3690).
  cis-beta-D-Glucosyl-2-hydroxycinnamate => cis-2-Hydroxycinnamate. cis-beta-D-Glucosyl-2-hydroxycinnamate + H2O <=> cis-2-Hydroxycinnamate + D-Glucose (R04998, EC 3.2.1.21). Catalysed by beta-glucosidase: bglX (ECO111_2850).
  3-Dehydroshikimate => 3,5-Dehydroshikimate. 3-Dehydroshikimate + NADP+ <=> 3,5-Dehydroshikimate + NADPH + H+ (R12885, EC 1.1.1.25). Catalysed by shikimate dehydrogenase: aroE (ECO111_4101).
